Pathway: Valine, leucine and isoleucine degradation - Vogesella sp. LIG4
KEGG pathway vol00280
Organism: Vogesella sp. LIG4
Derived from the reference map by orthology, which does not show that the pathway is active here.
Only part of this genome's gene assignments is listed here.
Class: Metabolism > Amino acid metabolism

Reactions:
2-Methyl-3-oxopropanoate => Propanoyl-CoA. 2-Methyl-3-oxopropanoate + CoA + NAD+ <=> Propanoyl-CoA + CO2 + NADH + H+ (R00922, EC 1.2.1.27). Catalysed by malonate-semialdehyde dehydrogenase (acetylating) / methylmalonate-semialdehyde dehydrogenase: PSELUDRAFT_2045.
